Biosynthesis of cofactors - Xylella fastidiosa 9a5c
KEGG pathway xfa01240
Organism: Xylella fastidiosa 9a5c (Prokaryotes > Bacteria > other Gammaproteobacteria > Xylella)
Projected from a reference pathway through KEGG orthologs, so not all of it need apply to this organism.
Class: Pathway map

## Heme biosynthesis, plants and bacteria, glutamate => heme (module M00121, complete in this genome)
(1) L-Glutamate => L-Glutamyl-tRNA(Glu). tRNA(Glu) + L-Glutamate + ATP <=> L-Glutamyl-tRNA(Glu) + Diphosphate + AMP (R05578, EC 6.1.1.17). Catalysed by glutamyl-tRNA synthetase: XF_0822.
(2) L-Glutamyl-tRNA(Glu) => (S)-4-Amino-5-oxopentanoate. L-Glutamyl-tRNA(Glu) + NADPH + H+ <=> (S)-4-Amino-5-oxopentanoate + tRNA(Glu) + NADP+ (R04109, EC 1.2.1.70). Catalysed by glutamyl-tRNA reductase: XF_2648.
(3) (S)-4-Amino-5-oxopentanoate => 5-Aminolevulinate. 5-Aminolevulinate <=> (S)-4-Amino-5-oxopentanoate (R02272, EC 5.4.3.8). Catalysed by glutamate-1-semialdehyde 2,1-aminomutase: XF_2302.
(4) 5-Aminolevulinate => Porphobilinogen. 2 5-Aminolevulinate <=> Porphobilinogen + 2 H2O (R00036, EC 4.2.1.24). Catalysed by porphobilinogen synthase: XF_2306.
(5) Porphobilinogen => Hydroxymethylbilane. 4 Porphobilinogen + H2O <=> Hydroxymethylbilane + 4 Ammonia (R00084, EC 2.5.1.61). Catalysed by hydroxymethylbilane synthase: XF_1627.
(6) Hydroxymethylbilane => Uroporphyrinogen III. Hydroxymethylbilane <=> Uroporphyrinogen III + H2O (R03165, EC 4.2.1.75). Catalysed by uroporphyrinogen-III synthase: XF_1799.
(7) Uroporphyrinogen III => Coproporphyrinogen III. Uroporphyrinogen III <=> Coproporphyrinogen III + 4 CO2 (R03197, EC 4.1.1.37). Catalysed by uroporphyrinogen decarboxylase: XF_1332.
(8) Coproporphyrinogen III => Protoporphyrinogen IX. Coproporphyrinogen III + Oxygen <=> Protoporphyrinogen IX + 2 CO2 + 2 H2O (R03220, EC 1.3.3.3). Catalysed by coproporphyrinogen III oxidase: XF_0017.
(9) Protoporphyrinogen IX => Protoporphyrin. Protoporphyrinogen IX + 3 Acceptor <=> Protoporphyrin + 3 Reduced acceptor (R12605, EC 1.3.99.-). Catalysed by protoporphyrinogen IX oxidase: XF_0202.
(10) Protoporphyrin => Heme. Protoporphyrin + Fe2+ <=> Heme + 2 H+ (R00310, EC 4.98.1.1). Catalysed by protoporphyrin/coproporphyrin ferrochelatase: XF_0566.

## Siroheme biosynthesis, glutamyl-tRNA => siroheme (module M00846, complete in this genome)
(1) L-Glutamyl-tRNA(Glu) => (S)-4-Amino-5-oxopentanoate. Reaction R04109 (XF_2648), as in step 2 of module M00121.
(2) (S)-4-Amino-5-oxopentanoate => 5-Aminolevulinate. Reaction R02272 (XF_2302), as in step 3 of module M00121.
(3) 5-Aminolevulinate => Porphobilinogen. Reaction R00036 (XF_2306), as in step 4 of module M00121.
(4) Porphobilinogen => Hydroxymethylbilane. Reaction R00084 (XF_1627), as in step 5 of module M00121.
(5) Hydroxymethylbilane => Uroporphyrinogen III. Reaction R03165 (XF_1799), as in step 6 of module M00121.
(6) Uroporphyrinogen III => Precorrin 2. 2 S-Adenosyl-L-methionine + Uroporphyrinogen III <=> 2 S-Adenosyl-L-homocysteine + Precorrin 2 (R03194, EC 2.1.1.107). Catalysed by uroporphyrin-III C-methyltransferase / precorrin-2 dehydrogenase / sirohydrochlorin ferrochelatase: XF_0832; uroporphyrin-III C-methyltransferase: XF_1798.
(7) Precorrin 2 => Sirohydrochlorin. Precorrin 2 + NAD+ <=> Sirohydrochlorin + NADH + H+ (R03947, EC 1.3.1.76). Catalysed by uroporphyrin-III C-methyltransferase / precorrin-2 dehydrogenase / sirohydrochlorin ferrochelatase: XF_0832.
(8) Sirohydrochlorin => Siroheme. Siroheme + 2 H+ <=> Fe2+ + Sirohydrochlorin (R02864, EC 4.99.1.4). Catalysed by uroporphyrin-III C-methyltransferase / precorrin-2 dehydrogenase / sirohydrochlorin ferrochelatase: XF_0832.

## Tetrahydrofolate biosynthesis, GTP => THF (module M00126, complete in this genome)
(1) GTP => Formamidopyrimidine nucleoside triphosphate. GTP + H2O <=> Formamidopyrimidine nucleoside triphosphate (R00428, EC 3.5.4.16). Catalysed by GTP cyclohydrolase IA: XF_1983; GTP cyclohydrolase IB: XF_2096.
(2) Formamidopyrimidine nucleoside triphosphate => 2,5-Diaminopyrimidine nucleoside triphosphate. Formamidopyrimidine nucleoside triphosphate + H2O <=> 2,5-Diaminopyrimidine nucleoside triphosphate + Formate (R05046, EC 3.5.4.16). Catalysed by GTP cyclohydrolase IA: XF_1983; GTP cyclohydrolase IB: XF_2096.
(3) 2,5-Diaminopyrimidine nucleoside triphosphate <=> 2,5-Diamino-6-(5'-triphosphoryl-3',4'-trihydroxy-2'-oxopentyl)-amino-4-oxopyrimidine (R05048, EC 3.5.4.16). Catalysed by GTP cyclohydrolase IA: XF_1983; GTP cyclohydrolase IB: XF_2096.
(4) 2,5-Diamino-6-(5'-triphosphoryl-3',4'-trihydroxy-2'-oxopentyl)-amino-4-oxopyrimidine => 7,8-Dihydroneopterin 3'-triphosphate. 7,8-Dihydroneopterin 3'-triphosphate + H2O <=> 2,5-Diamino-6-(5'-triphosphoryl-3',4'-trihydroxy-2'-oxopentyl)-amino-4-oxopyrimidine (R04639, EC 3.5.4.16). Catalysed by GTP cyclohydrolase IA: XF_1983; GTP cyclohydrolase IB: XF_2096.
(5) 7,8-Dihydroneopterin 3'-triphosphate => Dihydroneopterin phosphate. Reaction R04638. No gene is listed for this step.
(6) Dihydroneopterin phosphate => 7,8-Dihydroneopterin. Reaction R04621. No gene is listed for this step.
  Alternative to steps 5-6: 7,8-Dihydroneopterin 3'-triphosphate => 7,8-Dihydroneopterin. 7,8-Dihydroneopterin 3'-triphosphate + 3 H2O <=> 7,8-Dihydroneopterin + 3 Orthophosphate (R04620, EC 3.1.3.1). Catalysed by alkaline phosphatase: XF_0657.
(7) 7,8-Dihydroneopterin => 6-(Hydroxymethyl)-7,8-dihydropterin. 7,8-Dihydroneopterin <=> Glycolaldehyde + 6-(Hydroxymethyl)-7,8-dihydropterin (R03504, EC 4.1.2.25). Catalysed by 7,8-dihydroneopterin aldolase/epimerase/oxygenase: XF_0436.
(8) 6-(Hydroxymethyl)-7,8-dihydropterin => 6-Hydroxymethyl-7,8-dihydropterin diphosphate. ATP + 6-(Hydroxymethyl)-7,8-dihydropterin <=> AMP + 6-Hydroxymethyl-7,8-dihydropterin diphosphate (R03503, EC 2.7.6.3). Catalysed by 2-amino-4-hydroxy-6-hydroxymethyldihydropteridine diphosphokinase: XF_0228, XF_1456.
(9) From the product of step 7: 6-(Hydroxymethyl)-7,8-dihydropterin => Dihydropteroate. 6-(Hydroxymethyl)-7,8-dihydropterin + 4-Aminobenzoate <=> Dihydropteroate + H2O (R03066, EC 2.5.1.15). Catalysed by dihydropteroate synthase: XF_0091.
(10) From the product of step 8: 6-Hydroxymethyl-7,8-dihydropterin diphosphate => Dihydropteroate. 6-Hydroxymethyl-7,8-dihydropterin diphosphate + 4-Aminobenzoate <=> Diphosphate + Dihydropteroate (R03067, EC 2.5.1.15). Catalysed by dihydropteroate synthase: XF_0091.
(11) Dihydropteroate => Dihydrofolate. ATP + Dihydropteroate + L-Glutamate <=> ADP + Orthophosphate + Dihydrofolate (R02237, EC 6.3.2.12, 6.3.2.17). Catalysed by dihydrofolate synthase / folylpolyglutamate synthase: XF_1946.
(12) Dihydrofolate <=> Tetrahydrofolate. Tetrahydrofolate + NAD+ <=> Dihydrofolate + NADH + H+ (R00936, EC 1.5.1.3). Catalysed by dihydrofolate reductase: XF_2331. Alternatively: Tetrahydrofolate + NADP+ <=> Dihydrofolate + NADPH + H+ (R00939, EC 1.5.1.3). Catalysed by dihydrofolate reductase: XF_2331.

## Pyrimidine ribonucleotide biosynthesis, UMP => UDP/UTP,CDP/CTP (module M00052, complete in this genome)
(1) UMP <=> UDP. ATP + UMP <=> ADP + UDP (R00158, EC 2.7.4.22). Catalysed by uridylate kinase: XF_1058.
(2) UDP <=> UTP. ATP + UDP <=> ADP + UTP (R00156, EC 2.7.4.6). Catalysed by nucleoside-diphosphate kinase: XF_0458.
(3) UTP => CTP. ATP + UTP + Ammonia <=> ADP + Orthophosphate + CTP (R00571, EC 6.3.4.2). Catalysed by CTP synthase: XF_1288. Alternatively: ATP + UTP + L-Glutamine + H2O <=> ADP + Orthophosphate + CTP + L-Glutamate (R00573, EC 6.3.4.2). Catalysed by CTP synthase: XF_1288.
(4) CTP <=> CDP. ATP + CDP <=> ADP + CTP (R00570, EC 2.7.4.6). Catalysed by nucleoside-diphosphate kinase: XF_0458.

## NAD biosynthesis, aspartate => quinolinate => NAD (module M00115, complete in this genome)
(1) L-Aspartate => Iminoaspartate. L-Aspartate + Oxygen <=> Iminoaspartate + Hydrogen peroxide (R00481, EC 1.4.3.16). Catalysed by L-aspartate oxidase: XF_1924.
(2) Iminoaspartate => Quinolinate. Quinolinate + 2 H2O + Orthophosphate <=> Iminoaspartate + Glycerone phosphate (R04292, EC 2.5.1.72). Catalysed by quinolinate synthase: XF_1923.
(3) Quinolinate => Nicotinate D-ribonucleotide. Nicotinate D-ribonucleotide + Diphosphate + CO2 <=> Quinolinate + 5-Phospho-alpha-D-ribose 1-diphosphate (R03348, EC 2.4.2.19). Catalysed by nicotinate-nucleotide pyrophosphorylase (carboxylating): XF_1925.
(4) Nicotinate D-ribonucleotide => Deamino-NAD+. ATP + Nicotinate D-ribonucleotide <=> Diphosphate + Deamino-NAD+ (R03005, EC 2.7.7.18). Catalysed by nicotinate-nucleotide adenylyltransferase: XF_2179.
(5) Deamino-NAD+ => NAD+. ATP + Deamino-NAD+ + L-Glutamine + H2O <=> AMP + Diphosphate + NAD+ + L-Glutamate (R00257, EC 6.3.5.1). Catalysed by NAD+ synthase (glutamine-hydrolysing): XF_1961.

## Coenzyme A biosynthesis, pantothenate => CoA (module M00120, complete in this genome)
(1) Pantothenate => D-4'-Phosphopantothenate. ATP + Pantothenate <=> ADP + D-4'-Phosphopantothenate (R03018, EC 2.7.1.33). Catalysed by type III pantothenate kinase: XF_1795.
(2) D-4'-Phosphopantothenate => (R)-4'-Phosphopantothenoyl-L-cysteine. CTP + D-4'-Phosphopantothenate + L-Cysteine <=> CMP + Diphosphate + (R)-4'-Phosphopantothenoyl-L-cysteine (R04231, EC 6.3.2.5). Catalysed by phosphopantothenoylcysteine decarboxylase / phosphopantothenate---cysteine ligase: XF_0149.
(3) (R)-4'-Phosphopantothenoyl-L-cysteine => Pantetheine 4'-phosphate. (R)-4'-Phosphopantothenoyl-L-cysteine <=> Pantetheine 4'-phosphate + CO2 (R03269, EC 4.1.1.36). Catalysed by phosphopantothenoylcysteine decarboxylase / phosphopantothenate---cysteine ligase: XF_0149.
(4) Pantetheine 4'-phosphate => Dephospho-CoA. ATP + Pantetheine 4'-phosphate <=> Diphosphate + Dephospho-CoA (R03035, EC 2.7.7.3). Catalysed by pantetheine-phosphate adenylyltransferase: XF_0980.
(5) Dephospho-CoA => CoA. ATP + Dephospho-CoA <=> ADP + CoA (R00130, EC 2.7.1.24). Catalysed by dephospho-CoA kinase: XF_2536.

## Biotin biosynthesis, pimeloyl-ACP/CoA => biotin (module M00123, complete in this genome)
(1) Pimeloyl-[acyl-carrier protein] => 8-Amino-7-oxononanoate. Pimeloyl-[acyl-carrier protein] + L-Alanine <=> 8-Amino-7-oxononanoate + Acyl-carrier protein + CO2 (R10124, EC 2.3.1.47). Catalysed by 8-amino-7-oxononanoate synthase: XF_1357.
(2) New starting compound: Pimeloyl-CoA => 8-Amino-7-oxononanoate. Pimeloyl-CoA + L-Alanine <=> 8-Amino-7-oxononanoate + CoA + CO2 (R03210, EC 2.3.1.47). Catalysed by 8-amino-7-oxononanoate synthase: XF_1357.
(3) 8-Amino-7-oxononanoate => 7,8-Diaminononanoate. S-Adenosyl-L-methionine + 8-Amino-7-oxononanoate <=> S-Adenosyl-4-methylthio-2-oxobutanoate + 7,8-Diaminononanoate (R03231, EC 2.6.1.62). Catalysed by adenosylmethionine---8-amino-7-oxononanoate aminotransferase: XF_0189.
(4) 7,8-Diaminononanoate => Dethiobiotin. ATP + 7,8-Diaminononanoate + CO2 <=> ADP + Orthophosphate + Dethiobiotin (R03182, EC 6.3.3.3). Catalysed by dethiobiotin synthetase: XF_2477.
(5) Dethiobiotin => Biotin. Dethiobiotin + Sulfur donor + 2 S-Adenosyl-L-methionine + 2 e- + 2 H+ <=> Biotin + 2 L-Methionine + 2 5'-Deoxyadenosine (R01078, EC 2.8.1.6). Catalysed by biotin synthase: XF_0064.

## Adenine ribonucleotide biosynthesis, IMP => ADP,ATP (module M00049, complete in this genome)
(1) IMP => N6-(1,2-Dicarboxyethyl)-AMP. GTP + IMP + L-Aspartate <=> GDP + Orthophosphate + N6-(1,2-Dicarboxyethyl)-AMP (R01135, EC 6.3.4.4). Catalysed by adenylosuccinate synthase: XF_0455.
(2) N6-(1,2-Dicarboxyethyl)-AMP => AMP. N6-(1,2-Dicarboxyethyl)-AMP <=> Fumarate + AMP (R01083, EC 4.3.2.2). Catalysed by adenylosuccinate lyase: XF_1553.
(3) AMP => ADP. ATP + AMP <=> 2 ADP (R00127, EC 2.7.4.3). Catalysed by adenylate kinase: XF_0275.
(4) ADP => ATP. ATP + NDP <=> ADP + Nucleoside triphosphate (R00331, EC 2.7.4.6). Catalysed by nucleoside-diphosphate kinase: XF_0458.

## Lipoic acid biosynthesis, plants and bacteria, octanoyl-ACP => dihydrolipoyl-E2/H (module M00881, complete in this genome)
(1) Octanoyl-[acp] => [Lipoyl-carrier protein E2]-N6-octanoyl-L-lysine. Octanoyl-[acp] + Lipoyl-carrier protein E2 <=> [Lipoyl-carrier protein E2]-N6-octanoyl-L-lysine + Acyl-carrier protein (R12427, EC 2.3.1.181). Catalysed by lipoyl(octanoyl) transferase: XF_1270.
(2) [Lipoyl-carrier protein E2]-N6-octanoyl-L-lysine => Enzyme N6-(dihydrolipoyl)lysine. [Lipoyl-carrier protein E2]-N6-octanoyl-L-lysine + [Fe-S] cluster scaffold protein carrying a [4Fe-4S]2+ cluster + 2 S-Adenosyl-L-methionine + 2 Reduced [2Fe-2S] ferredoxin + 8 H+ <=> Enzyme N6-(dihydrolipoyl)lysine + [Fe-S] cluster scaffold protein + 2 Hydrogen sulfide + 4 Fe2+ + 2 L-Methionine + 2 5'-Deoxyadenosine + 2 Oxidized [2Fe-2S] ferredoxin (R12423, EC 2.8.1.8). Catalysed by lipoyl synthase: XF_1269.
(3) From the substrate of step 1: Octanoyl-[acp] => [Glycine cleavage system H]-N6-octanoyl-L-lysine. Octanoyl-[acp] + Glycine cleavage system H <=> [Glycine cleavage system H]-N6-octanoyl-L-lysine + Acyl-carrier protein (R12428, EC 2.3.1.181). Catalysed by lipoyl(octanoyl) transferase: XF_1270.
(4) [Glycine cleavage system H]-N6-octanoyl-L-lysine => Dihydrolipoylprotein. [Glycine cleavage system H]-N6-octanoyl-L-lysine + [Fe-S] cluster scaffold protein carrying a [4Fe-4S]2+ cluster + 2 S-Adenosyl-L-methionine + 2 Reduced [2Fe-2S] ferredoxin + 8 H+ <=> Dihydrolipoylprotein + [Fe-S] cluster scaffold protein + 2 Hydrogen sulfide + 4 Fe2+ + 2 L-Methionine + 2 5'-Deoxyadenosine + 2 Oxidized [2Fe-2S] ferredoxin (R12424, EC 2.8.1.8). Catalysed by lipoyl synthase: XF_1269.

## Glutathione biosynthesis, glutamate => glutathione (module M00118, complete in this genome)
(1) L-Glutamate => gamma-L-Glutamyl-L-cysteine. ATP + L-Glutamate + L-Cysteine <=> ADP + Orthophosphate + gamma-L-Glutamyl-L-cysteine (R00894, EC 6.3.2.2). Catalysed by glutamate---cysteine ligase: XF_1428.
(2) gamma-L-Glutamyl-L-cysteine => Glutathione. ATP + gamma-L-Glutamyl-L-cysteine + Glycine <=> ADP + Orthophosphate + Glutathione (R00497, EC 6.3.2.3). Catalysed by glutathione synthase: XF_1956.

## Riboflavin biosynthesis, plants and bacteria, GTP => riboflavin/FMN/FAD (module M00125, partly present)
(1) GTP => 2,5-Diamino-6-(5-phospho-D-ribosylamino)pyrimidin-4(3H)-one. GTP + 4 H2O <=> Formate + 2,5-Diamino-6-(5-phospho-D-ribosylamino)pyrimidin-4(3H)-one + 2 Orthophosphate (R00425, EC 3.5.4.25). Catalysed by GTP cyclohydrolase II: XF_1992; 3,4-dihydroxy 2-butanone 4-phosphate synthase / GTP cyclohydrolase II: XF_0953.
(2) 2,5-Diamino-6-(5-phospho-D-ribosylamino)pyrimidin-4(3H)-one => 5-Amino-6-(5'-phosphoribosylamino)uracil. 2,5-Diamino-6-(5-phospho-D-ribosylamino)pyrimidin-4(3H)-one + H2O <=> 5-Amino-6-(5'-phosphoribosylamino)uracil + Ammonia (R03459, EC 3.5.4.26). Catalysed by diaminohydroxyphosphoribosylaminopyrimidine deaminase / 5-amino-6-(5-phosphoribosylamino)uracil reductase: XF_0950.
(3) 5-Amino-6-(5'-phosphoribosylamino)uracil => 5-Amino-6-(5'-phospho-D-ribitylamino)uracil. 5-Amino-6-(5'-phospho-D-ribitylamino)uracil + NADP+ <=> 5-Amino-6-(5'-phosphoribosylamino)uracil + NADPH + H+ (R03458, EC 1.1.1.193). Catalysed by diaminohydroxyphosphoribosylaminopyrimidine deaminase / 5-amino-6-(5-phosphoribosylamino)uracil reductase: XF_0950.
(4) 5-Amino-6-(5'-phospho-D-ribitylamino)uracil => 5-Amino-6-(1-D-ribitylamino)uracil. Reaction R07280. No gene is listed for this step.
(5) New starting compound: D-Ribulose 5-phosphate => L-3,4-Dihydroxybutan-2-one 4-phosphate. D-Ribulose 5-phosphate <=> L-3,4-Dihydroxybutan-2-one 4-phosphate + Formate (R07281, EC 4.1.99.12). Catalysed by 3,4-dihydroxy 2-butanone 4-phosphate synthase / GTP cyclohydrolase II: XF_0953.
(6) 5-Amino-6-(1-D-ribitylamino)uracil + L-3,4-Dihydroxybutan-2-one 4-phosphate => 6,7-Dimethyl-8-(D-ribityl)lumazine. 5-Amino-6-(1-D-ribitylamino)uracil + L-3,4-Dihydroxybutan-2-one 4-phosphate <=> 6,7-Dimethyl-8-(D-ribityl)lumazine + 2 H2O + Orthophosphate (R04457, EC 2.5.1.78). Catalysed by 6,7-dimethyl-8-ribityllumazine synthase: XF_0954.
(7) 6,7-Dimethyl-8-(D-ribityl)lumazine => Riboflavin. 2 6,7-Dimethyl-8-(D-ribityl)lumazine <=> Riboflavin + 5-Amino-6-(1-D-ribitylamino)uracil (R00066, EC 2.5.1.9). Catalysed by riboflavin synthase: XF_0952.
(8) Riboflavin => FMN. ATP + Riboflavin <=> ADP + FMN (R00549, EC 2.7.1.26). Catalysed by riboflavin kinase / FMN adenylyltransferase: XF_2419.
(9) FMN => FAD. ATP + FMN <=> Diphosphate + FAD (R00161, EC 2.7.7.2). Catalysed by riboflavin kinase / FMN adenylyltransferase: XF_2419.

## Pimeloyl-ACP biosynthesis, BioC-BioH pathway, malonyl-ACP => pimeloyl-ACP (module M00572, partly present)
(1) Malonyl-[acyl-carrier protein] => Malonyl-[acp] methyl ester. S-Adenosyl-L-methionine + Malonyl-[acyl-carrier protein] <=> S-Adenosyl-L-homocysteine + Malonyl-[acp] methyl ester (R09543, EC 2.1.1.197). Catalysed by malonyl-CoA O-methyltransferase: XF_2099.
(2) Malonyl-[acp] methyl ester => 3-Ketoglutaryl-[acp] methyl ester. Malonyl-[acp] methyl ester + Malonyl-[acyl-carrier protein] <=> 3-Ketoglutaryl-[acp] methyl ester + CO2 + Acyl-carrier protein (R10115, EC 2.3.1.179, 2.3.1.41). Catalysed by 3-oxoacyl-[acyl-carrier-protein] synthase I: XF_1639; 3-oxoacyl-[acyl-carrier-protein] synthase II: XF_0673.
(3) 3-Ketoglutaryl-[acp] methyl ester => 3-Hydroxyglutaryl-[acp] methyl ester. 3-Ketoglutaryl-[acp] methyl ester + NADPH + H+ <=> 3-Hydroxyglutaryl-[acp] methyl ester + NADP+ (R10116, EC 1.1.1.100). Catalysed by 3-oxoacyl-[acyl-carrier protein] reductase: XF_0173, XF_0671.
(4) 3-Hydroxyglutaryl-[acp] methyl ester => Enoylglutaryl-[acp] methyl ester. 3-Hydroxyglutaryl-[acp] methyl ester <=> Enoylglutaryl-[acp] methyl ester + H2O (R10117, EC 4.2.1.59). Catalysed by 3-hydroxyacyl-[acyl-carrier-protein] dehydratase: XF_1044.
(5) Enoylglutaryl-[acp] methyl ester => Glutaryl-[acp] methyl ester. Reaction R10118. No gene is listed for this step.
(6) Glutaryl-[acp] methyl ester => 3-Ketopimeloyl-[acp] methyl ester. Glutaryl-[acp] methyl ester + Malonyl-[acyl-carrier protein] <=> 3-Ketopimeloyl-[acp] methyl ester + CO2 + Acyl-carrier protein (R10119, EC 2.3.1.179, 2.3.1.41). Catalysed by 3-oxoacyl-[acyl-carrier-protein] synthase I: XF_1639; 3-oxoacyl-[acyl-carrier-protein] synthase II: XF_0673.
(7) 3-Ketopimeloyl-[acp] methyl ester => 3-Hydroxypimeloyl-[acp] methyl ester. 3-Ketopimeloyl-[acp] methyl ester + NADPH + H+ <=> 3-Hydroxypimeloyl-[acp] methyl ester + NADP+ (R10120, EC 1.1.1.100). Catalysed by 3-oxoacyl-[acyl-carrier protein] reductase: XF_0173, XF_0671.
(8) 3-Hydroxypimeloyl-[acp] methyl ester => Enoylpimeloyl-[acp] methyl ester. 3-Hydroxypimeloyl-[acp] methyl ester <=> Enoylpimeloyl-[acp] methyl ester + H2O (R10121, EC 4.2.1.59). Catalysed by 3-hydroxyacyl-[acyl-carrier-protein] dehydratase: XF_1044.
(9) Enoylpimeloyl-[acp] methyl ester => Pimeloyl-[acyl-carrier protein] methyl ester. Reaction R10122. No gene is listed for this step.
(10) Pimeloyl-[acyl-carrier protein] methyl ester => Pimeloyl-[acyl-carrier protein]. Pimeloyl-[acyl-carrier protein] methyl ester + H2O <=> Pimeloyl-[acyl-carrier protein] + Methanol (R09725, EC 3.1.1.85). Catalysed by pimeloyl-[acyl-carrier protein] methyl ester esterase: XF_1356.

## Ubiquinone biosynthesis, prokaryotes, chorismate (+ polyprenyl-PP) => ubiquinol (module M00117, partly present)
(1) Chorismate <=> 4-Hydroxybenzoate. 4-Hydroxybenzoate + Pyruvate <=> Chorismate (R01302, EC 4.1.3.40). Catalysed by chorismate lyase / 3-hydroxybenzoate synthase: XF_0769.
(2) 4-Hydroxybenzoate + all-trans-Polyprenyl diphosphate => 4-Hydroxy-3-polyprenylbenzoate. all-trans-Polyprenyl diphosphate + 4-Hydroxybenzoate <=> 4-Hydroxy-3-polyprenylbenzoate + Diphosphate (R05000, EC 2.5.1.39). Catalysed by 4-hydroxybenzoate polyprenyltransferase: XF_0068.
(3) 4-Hydroxy-3-polyprenylbenzoate => 2-Polyprenylphenol. Reaction R04985. No gene is listed for this step.
(4) 2-Polyprenylphenol => 2-Polyprenyl-6-hydroxyphenol. Reaction R08768. No gene is listed for this step.
(5) 2-Polyprenyl-6-hydroxyphenol => 2-Polyprenyl-6-methoxyphenol. 2-Polyprenyl-6-hydroxyphenol + S-Adenosyl-L-methionine <=> 2-Polyprenyl-6-methoxyphenol + S-Adenosyl-L-homocysteine (R08769, EC 2.1.1.222). Catalysed by 2-polyprenyl-6-hydroxyphenyl methylase / 3-demethylubiquinone-9 3-methyltransferase: XF_2471.
(6) 2-Polyprenyl-6-methoxyphenol => 2-Methoxy-6-all-trans-polyprenyl-1,4-benzoquinol. 2-Polyprenyl-6-methoxyphenol + Oxygen <=> 2-Methoxy-6-all-trans-polyprenyl-1,4-benzoquinol + H2O (R12658, EC 1.14.13.-). Catalysed by 2-octaprenyl-6-methoxyphenol hydroxylase: XF_0835.
(7) 2-Methoxy-6-all-trans-polyprenyl-1,4-benzoquinol => 5-Methoxy-2-methyl-3-(all-trans-polyprenyl)benzene-1,4-diol. S-Adenosyl-L-methionine + 2-Methoxy-6-all-trans-polyprenyl-1,4-benzoquinol <=> S-Adenosyl-L-homocysteine + 5-Methoxy-2-methyl-3-(all-trans-polyprenyl)benzene-1,4-diol (R09737, EC 2.1.1.201). Catalysed by demethylmenaquinone methyltransferase / 2-methoxy-6-polyprenyl-1,4-benzoquinol methylase: XF_1487.
(8) 5-Methoxy-2-methyl-3-(all-trans-polyprenyl)benzene-1,4-diol => 3-Demethylubiquinol. 5-Methoxy-2-methyl-3-(all-trans-polyprenyl)benzene-1,4-diol + Reduced acceptor + Oxygen <=> 3-Demethylubiquinol + Acceptor + H2O (R12067, EC 1.14.99.60). Catalysed by 3-demethoxyubiquinol 3-hydroxylase: XF_0834; 3-demethoxyubiquinol 3-hydroxylase: XF_1538.
(9) 3-Demethylubiquinol => Ubiquinol. S-Adenosyl-L-methionine + 3-Demethylubiquinol <=> S-Adenosyl-L-homocysteine + Ubiquinol (R12657, EC 2.1.1.64). Catalysed by 2-polyprenyl-6-hydroxyphenyl methylase / 3-demethylubiquinone-9 3-methyltransferase: XF_2471.

## De novo pyrimidine biosynthesis, glutamine (+ PRPP) => UMP (module M00051, partly present)
(1) L-Glutamine => Carbamoyl phosphate. 2 ATP + L-Glutamine + HCO3- + H2O <=> 2 ADP + Orthophosphate + L-Glutamate + Carbamoyl phosphate (R00575, EC 6.3.5.5). Catalysed by carbamoyl-phosphate synthase large subunit: XF_1107; carbamoyl-phosphate synthase small subunit: XF_1106.
(2) Carbamoyl phosphate => N-Carbamoyl-L-aspartate. Carbamoyl phosphate + L-Aspartate <=> Orthophosphate + N-Carbamoyl-L-aspartate (R01397, EC 2.1.3.2). Catalysed by aspartate carbamoyltransferase catalytic subunit: XF_2226.
(3) N-Carbamoyl-L-aspartate => (S)-Dihydroorotate. (S)-Dihydroorotate + H2O <=> N-Carbamoyl-L-aspartate (R01993, EC 3.5.2.3). Catalysed by dihydroorotase: XF_0988.
(4) (S)-Dihydroorotate => Orotate. (S)-Dihydroorotate + Quinone <=> Orotate + Hydroquinone (R01868, EC 1.3.5.2). Catalysed by dihydroorotate dehydrogenase: XF_2571.
(5) Orotate + 5-Phospho-alpha-D-ribose 1-diphosphate => Orotidine 5'-phosphate. Orotidine 5'-phosphate + Diphosphate <=> Orotate + 5-Phospho-alpha-D-ribose 1-diphosphate (R01870, EC 2.4.2.10). Catalysed by orotate phosphoribosyltransferase: XF_0153.
(6) Orotidine 5'-phosphate => UMP. Orotidine 5'-phosphate <=> UMP + CO2 (R00965, EC 4.1.1.23). Catalysed by orotidine-5'-phosphate decarboxylase: XF_0034.

## Thiamine biosynthesis, prokaryotes, AIR (+ DXP/tyrosine) => TMP/TPP (module M00127, partly present)
(1) Sulfur-carrier protein => Adenylyl-[sulfur-carrier protein]. Reaction R07459. No gene is listed for this step.
(2) Adenylyl-[sulfur-carrier protein] => Thiocarboxy-[sulfur-carrier protein]. Reaction R07461. No gene is listed for this step.
(3) New starting compound: L-Tyrosine => Iminoglycine. Reaction R10246. No gene is listed for this step.
(4) 1-Deoxy-D-xylulose 5-phosphate + Iminoglycine + Thiocarboxy-[sulfur-carrier protein] => 2-[(2R,5Z)-2-Carboxy-4-methylthiazol-5(2H)-ylidene]ethyl phosphate. 1-Deoxy-D-xylulose 5-phosphate + Iminoglycine + Thiocarboxy-[sulfur-carrier protein] <=> 2-[(2R,5Z)-2-Carboxy-4-methylthiazol-5(2H)-ylidene]ethyl phosphate + Sulfur-carrier protein + 2 H2O (R10247, EC 2.8.1.10). Catalysed by thiazole synthase: XF_0783.
(5) 2-[(2R,5Z)-2-Carboxy-4-methylthiazol-5(2H)-ylidene]ethyl phosphate => 2-(2-Carboxy-4-methylthiazol-5-yl)ethyl phosphate. Reaction R09977. No gene is listed for this step.
(6) New starting compound: Aminoimidazole ribotide => 4-Amino-2-methyl-5-(phosphooxymethyl)pyrimidine. Aminoimidazole ribotide + S-Adenosyl-L-methionine <=> 4-Amino-2-methyl-5-(phosphooxymethyl)pyrimidine + 5'-Deoxyadenosine + L-Methionine + Formate + CO (R03472, EC 4.1.99.17). Catalysed by phosphomethylpyrimidine synthase: XF_1888.
(7) 4-Amino-2-methyl-5-(phosphooxymethyl)pyrimidine => 4-Amino-5-hydroxymethyl-2-methylpyrimidine diphosphate. ATP + 4-Amino-2-methyl-5-(phosphooxymethyl)pyrimidine <=> ADP + 4-Amino-5-hydroxymethyl-2-methylpyrimidine diphosphate (R04509, EC 2.7.4.7). Catalysed by hydroxymethylpyrimidine/phosphomethylpyrimidine kinase: XF_0621.
(8) 4-Amino-5-hydroxymethyl-2-methylpyrimidine diphosphate + 2-(2-Carboxy-4-methylthiazol-5-yl)ethyl phosphate => Thiamin monophosphate. 4-Amino-5-hydroxymethyl-2-methylpyrimidine diphosphate + 2-(2-Carboxy-4-methylthiazol-5-yl)ethyl phosphate <=> Thiamin monophosphate + Diphosphate + CO2 (R10712, EC 2.5.1.3). Catalysed by thiamine-phosphate pyrophosphorylase: XF_0378.
(9) Thiamin monophosphate => Thiamin diphosphate. ATP + Thiamin monophosphate <=> ADP + Thiamin diphosphate (R00617, EC 2.7.4.16). Catalysed by thiamine-monophosphate kinase: XF_0956.

## Pyridoxal phosphate biosynthesis, erythrose-4P => pyridoxal-P (module M00124, partly present)
(1) D-Erythrose 4-phosphate <=> 4-Phospho-D-erythronate. Reaction R01825. No gene is listed for this step.
(2) 4-Phospho-D-erythronate <=> 2-Oxo-3-hydroxy-4-phosphobutanoate. Reaction R04210. No gene is listed for this step.
(3) 2-Oxo-3-hydroxy-4-phosphobutanoate <=> O-Phospho-4-hydroxy-L-threonine. O-Phospho-4-hydroxy-L-threonine + 2-Oxoglutarate <=> 2-Oxo-3-hydroxy-4-phosphobutanoate + L-Glutamate (R05085, EC 2.6.1.52). Catalysed by phosphoserine aminotransferase: XF_2326.
(4) O-Phospho-4-hydroxy-L-threonine => 2-Amino-3-oxo-4-phosphonooxybutyrate. O-Phospho-4-hydroxy-L-threonine + NAD+ <=> 2-Amino-3-oxo-4-phosphonooxybutyrate + NADH + H+ (R05681, EC 1.1.1.262). Catalysed by 4-hydroxythreonine-4-phosphate dehydrogenase: XF_0839.
(5) 2-Amino-3-oxo-4-phosphonooxybutyrate => 3-Amino-2-oxopropyl phosphate. 2-Amino-3-oxo-4-phosphonooxybutyrate <=> 3-Amino-2-oxopropyl phosphate + CO2 (R07406, EC 1.1.1.262). Catalysed by 4-hydroxythreonine-4-phosphate dehydrogenase: XF_0839.
(6) 3-Amino-2-oxopropyl phosphate => Pyridoxine phosphate. 3-Amino-2-oxopropyl phosphate + 1-Deoxy-D-xylulose 5-phosphate <=> Pyridoxine phosphate + Orthophosphate + 2 H2O (R05838, EC 2.6.99.2). Catalysed by pyridoxine 5-phosphate synthase: XF_0060.
(7) Pyridoxine phosphate => Pyridoxal phosphate. Pyridoxine phosphate + Oxygen <=> Hydrogen peroxide + Pyridoxal phosphate (R00278, EC 1.4.3.5). Catalysed by pyridoxamine 5'-phosphate oxidase: XF_1337.

## Pantothenate biosynthesis, valine/L-aspartate => pantothenate (module M00119, partly present)
(1) L-Valine <=> 3-Methyl-2-oxobutanoic acid. L-Valine + 2-Oxoglutarate <=> 3-Methyl-2-oxobutanoic acid + L-Glutamate (R01214, EC 2.6.1.42). Catalysed by branched-chain amino acid aminotransferase: XF_1999.
(2) 3-Methyl-2-oxobutanoic acid => 2-Dehydropantoate. 5,10-Methylenetetrahydrofolate + 3-Methyl-2-oxobutanoic acid + H2O <=> Tetrahydrofolate + 2-Dehydropantoate (R01226, EC 2.1.2.11). Catalysed by 3-methyl-2-oxobutanoate hydroxymethyltransferase: XF_0229.
(3) 2-Dehydropantoate => (R)-Pantoate. Reaction R02472. No gene is listed for this step.
(4) New starting compound: L-Aspartate => beta-Alanine. L-Aspartate <=> beta-Alanine + CO2 (R00489, EC 4.1.1.11). Catalysed by aspartate 1-decarboxylase: XF_0231.
(5) (R)-Pantoate + beta-Alanine => Pantothenate. ATP + (R)-Pantoate + beta-Alanine <=> AMP + Diphosphate + Pantothenate (R02473, EC 6.3.2.1). Catalysed by pantoate--beta-alanine ligase: XF_0230.

## C1-unit interconversion, prokaryotes (module M00140, partly present)
(1) Tetrahydrofolate => 5,10-Methylenetetrahydrofolate. 5,10-Methylenetetrahydrofolate + Glycine + H2O <=> Tetrahydrofolate + L-Serine (R00945, EC 2.1.2.1). Catalysed by glycine hydroxymethyltransferase: XF_0946.
(2) 5,10-Methylenetetrahydrofolate <=> 5,10-Methenyltetrahydrofolate. 5,10-Methylenetetrahydrofolate + NADP+ <=> 5,10-Methenyltetrahydrofolate + NADPH (R01220, EC 1.5.1.5). Catalysed by methylenetetrahydrofolate dehydrogenase (NADP+) / methenyltetrahydrofolate cyclohydrolase: XF_2431.
(3) 5,10-Methenyltetrahydrofolate <=> 10-Formyltetrahydrofolate. 5,10-Methenyltetrahydrofolate + H2O <=> 10-Formyltetrahydrofolate + H+ (R01655, EC 3.5.4.9). Catalysed by methylenetetrahydrofolate dehydrogenase (NADP+) / methenyltetrahydrofolate cyclohydrolase: XF_2431.
(4) 10-Formyltetrahydrofolate => Tetrahydrofolate. Reaction R00943. No gene is listed for this step.

## Further reactions
  Demethylmenaquinol => Menaquinol. Demethylmenaquinol + S-Adenosyl-L-methionine <=> Menaquinol + S-Adenosyl-L-homocysteine (R09736, EC 2.1.1.163). Catalysed by demethylmenaquinone methyltransferase / 2-methoxy-6-polyprenyl-1,4-benzoquinol methylase: XF_1487.
  Coproporphyrin III => Fe-coproporphyrin III. Fe-coproporphyrin III + 2 H+ <=> Coproporphyrin III + Fe2+ (R11329, EC 4.99.1.9). Catalysed by protoporphyrin/coproporphyrin ferrochelatase: XF_0566.
  D-Glucose 1-phosphate => UDP-glucose. UTP + D-Glucose 1-phosphate <=> Diphosphate + UDP-glucose (R00289, EC 2.7.7.9). Catalysed by UTP--glucose-1-phosphate uridylyltransferase: XF_2432.
  UDP-glucose => UDP-glucuronate. UDP-glucose + H2O + 2 NAD+ <=> UDP-glucuronate + 2 NADH + 2 H+ (R00286, EC 1.1.1.22). Catalysed by UDPglucose 6-dehydrogenase: XF_1606.
  L-Gulonate => L-Gulono-1,4-lactone. L-Gulono-1,4-lactone + H2O <=> L-Gulonate (R02933, EC 3.1.1.17). Catalysed by gluconolactonase: XF_1297.
  Thiamin monophosphate => Thiamine. Thiamin monophosphate + H2O <=> Thiamine + Orthophosphate (R02135, EC 3.1.3.1). Catalysed by alkaline phosphatase: XF_0657.
  8-Amino-7-(carboxyamino)nonanoate => Dethiobiotin. 8-Amino-7-(carboxyamino)nonanoate + ATP <=> Dethiobiotin + ADP + Orthophosphate (R12934, EC 6.3.3.3). Catalysed by dethiobiotin synthetase: XF_2477.
  Phylloquinone => Phylloquinol. Phylloquinone + NADH + H+ <=> Phylloquinol + NAD+ (R03816, EC 1.6.5.2). Catalysed by NAD(P)H dehydrogenase (quinone): XF_1094; NAD(P)H dehydrogenase (quinone): XF_0241.
  Heme => Heme O. Heme + H2O + trans,trans-Farnesyl diphosphate <=> Heme O + Diphosphate (R07411, EC 2.5.1.141). Catalysed by heme o synthase: XF_1360.
  Heme O => Heme A. Heme O + H2O + 2 Acceptor <=> Heme A + 2 Reduced acceptor (R07412, EC 1.17.99.9). Catalysed by heme a synthase: XF_1359.
  GTP => 7,8-Dihydroneopterin 3'-triphosphate. GTP + H2O <=> 7,8-Dihydroneopterin 3'-triphosphate + Formate (R00424, EC 3.5.4.16). Catalysed by GTP cyclohydrolase IA: XF_1983; GTP cyclohydrolase IB: XF_2096.
  7,8-Dihydroneopterin 3'-triphosphate => 6-Pyruvoyltetrahydropterin. 7,8-Dihydroneopterin 3'-triphosphate <=> 6-Pyruvoyltetrahydropterin + Triphosphate (R04286, EC 4.2.3.12). Catalysed by 6-pyruvoyltetrahydropterin/6-carboxytetrahydropterin synthase: XF_0193.
  4-Methyl-5-(2-phosphooxyethyl)thiazole + 4-Amino-5-hydroxymethyl-2-methylpyrimidine diphosphate => Thiamin monophosphate. 4-Amino-5-hydroxymethyl-2-methylpyrimidine diphosphate + 4-Methyl-5-(2-phosphooxyethyl)thiazole <=> Diphosphate + Thiamin monophosphate (R03223, EC 2.5.1.3). Catalysed by thiamine-phosphate pyrophosphorylase: XF_0378.
  Menaquinone => Menaquinol. Menaquinone + H+ + NADH <=> Menaquinol + NAD+ (R02964, EC 1.6.5.2). Catalysed by NAD(P)H dehydrogenase (quinone): XF_1094; NAD(P)H dehydrogenase (quinone): XF_0241.
  NAD+ => NADP+. ATP + NAD+ <=> ADP + NADP+ (R00104, EC 2.7.1.23). Catalysed by NAD+ kinase: XF_2090.
  Dihydrofolate <=> Folate. Dihydrofolate + NAD+ <=> Folate + NADH + H+ (R02235, EC 1.5.1.3). Catalysed by dihydrofolate reductase: XF_2331.
  Folate => Tetrahydrofolate. Tetrahydrofolate + 2 NAD+ <=> Folate + 2 NADH + 2 H+ (R00937, EC 1.5.1.3). Catalysed by dihydrofolate reductase: XF_2331.
  Tetrahydrofolate <=> THF-L-glutamate. ATP + Tetrahydrofolate + L-Glutamate <=> ADP + Orthophosphate + THF-L-glutamate (R00942, EC 6.3.2.17). Catalysed by dihydrofolate synthase / folylpolyglutamate synthase: XF_1946.
  Folate => Tetrahydrofolate. Tetrahydrofolate + 2 NADP+ <=> Folate + 2 NADPH + 2 H+ (R00940, EC 1.5.1.3). Catalysed by dihydrofolate reductase: XF_2331.
  Dihydrofolate <=> Folate. Dihydrofolate + NADP+ <=> Folate + NADPH + H+ (R02236, EC 1.5.1.3). Catalysed by dihydrofolate reductase: XF_2331.
  UDP-glucuronate <=> UDP-D-galacturonate (R01385, EC 5.1.3.6). Catalysed by UDP-glucuronate 4-epimerase: XF_2279.
  4-Amino-5-hydroxymethyl-2-methylpyrimidine => 4-Amino-2-methyl-5-(phosphooxymethyl)pyrimidine. ATP + 4-Amino-5-hydroxymethyl-2-methylpyrimidine <=> ADP + 4-Amino-2-methyl-5-(phosphooxymethyl)pyrimidine (R03471, EC 2.7.1.49). Catalysed by hydroxymethylpyrimidine/phosphomethylpyrimidine kinase: XF_0621.
  Enzyme N6-(dihydrolipoyl)lysine <=> Enzyme N6-(lipoyl)lysine. Enzyme N6-(dihydrolipoyl)lysine + NAD+ <=> Enzyme N6-(lipoyl)lysine + NADH + H+ (R07618, EC 1.8.1.4). Catalysed by dihydrolipoyl dehydrogenase: XF_0868, XF_1548.
  L-Methionine => S-Adenosyl-L-methionine. Orthophosphate + Diphosphate + S-Adenosyl-L-methionine <=> ATP + L-Methionine + H2O (R00177, EC 2.5.1.6). Catalysed by S-adenosylmethionine synthetase: XF_0392.
  Nicotinamide => Nicotinate. Nicotinamide + H2O <=> Nicotinate + Ammonia (R01268, EC 3.5.1.19). Catalysed by nicotinamidase/pyrazinamidase: XF_2274.
  Nicotinate => Nicotinate D-ribonucleotide. Nicotinate D-ribonucleotide + Diphosphate + ADP + Orthophosphate <=> Nicotinate + 5-Phospho-alpha-D-ribose 1-diphosphate + ATP + H2O + H+ (R01724, EC 6.3.4.21). Catalysed by nicotinate phosphoribosyltransferase: XF_1097.
  Biopterin => Tetrahydrobiopterin. Tetrahydrobiopterin + 2 NADP+ <=> Biopterin + 2 NADPH + 2 H+ (R01812, EC 1.5.1.33). Catalysed by pteridine reductase: XF_1457.
  Biopterin => 7,8-Dihydrobiopterin. 7,8-Dihydrobiopterin + NADP+ <=> Biopterin + NADPH + H+ (R12644, EC 1.5.1.33). Catalysed by pteridine reductase: XF_1457.
  7,8-Dihydrobiopterin => Tetrahydrobiopterin. Tetrahydrobiopterin + NADP+ <=> 7,8-Dihydrobiopterin + NADPH + H+ (R11765, EC 1.5.1.3, 1.5.1.33). Catalysed by dihydrofolate reductase: XF_2331; pteridine reductase: XF_1457.
  THF-polyglutamate <=> THF-polyglutamate. ATP + THF-polyglutamate(n) + L-Glutamate <=> ADP + Orthophosphate + THF-polyglutamate(n+1) (R04241, EC 6.3.2.17). Catalysed by dihydrofolate synthase / folylpolyglutamate synthase: XF_1946.

## Modules complete in this genome
  Tetrahydrofolate biosynthesis, GTP => THF (M00126)
  Adenine ribonucleotide biosynthesis, IMP => ADP,ATP (M00049)
  Pyrimidine ribonucleotide biosynthesis, UMP => UDP/UTP,CDP/CTP (M00052)
  NAD biosynthesis, aspartate => quinolinate => NAD (M00115)
  Glutathione biosynthesis, glutamate => glutathione (M00118)
  Coenzyme A biosynthesis, pantothenate => CoA (M00120)
  Heme biosynthesis, plants and bacteria, glutamate => heme (M00121)
  Biotin biosynthesis, pimeloyl-ACP/CoA => biotin (M00123)
  Siroheme biosynthesis, glutamyl-tRNA => siroheme (M00846)
  Lipoic acid biosynthesis, plants and bacteria, octanoyl-ACP => dihydrolipoyl-E2/H (M00881)
